SRR9274592.asm1 (Gibbons-Lab/2021_microbiome_course_data): 4 hydroxyphenylacetate catabolism
Organism: an organism or community that the file does not name
5 reactions and 1 gene.
The model file names no subsystems; reactions are grouped by the subsystem or pathway that their identifiers have in BiGG, VMH, KEGG or MetaCyc, so a group may be only a fragment of its pathway.

reaction | equation | compartment | EC | gene rule | PMID
HPA3MO: 4 hydroxyphenylacetate 3 monooxygenase nadh | 4-Hydroxyphenylacetate + H+ + NADH + O2 => 3-4-Dihydroxyphenylacetate + H2O + NAD+ | cytosol | 1.14.14.9 | - | -
DHPDO: 3 4 dihydroxyphenylacetate 2 3 dioxygenase | 3-4-Dihydroxyphenylacetate + O2 => 2-Hydroxy-5-carboxymethylmuconate-Semialdehyde + H+ | cytosol | 1.13.11.15 | - | -
CMCMSAD: 4 carboxy 2 hydroxymuconate 6 semialdehyde dehydrogenase | 2-Hydroxy-5-carboxymethylmuconate-Semialdehyde + H2O + NAD+ => 5-Carboxymethyl-2-hydroxymuconate + 2 H+ + NADH | cytosol | 1.1.1.312, 1.2.1.60 | - | -
CMHMI: 5 carboxymethyl 2 hydroxymuconate delta isomerase | 5-Carboxymethyl-2-hydroxymuconate => 5-Carboxy-2-oxohept-3-enedioate | cytosol | 5.3.3.10 | - | -
OPTCCL: 5 carboxy 2 oxohept 3 enedioate decarboxylation | 5-Carboxy-2-oxohept-3-enedioate + H+ => 2-Hydroxyhepta-2-4-dienedioate + CO2 | cytosol | - | k141_138_12 | -